Histidine metabolism in Enterococcus faecalis ERV31
Subsystem of AGORA2 Enterococcus faecalis ERV31, a genome-scale metabolic model of Enterococcus faecalis ERV31, version 2.01. It holds 4 reactions and 5 genes.

1. formimidoylglutamase (FGLU), EC 3.5.3.8
   N-Formimidoyl-L-glutamate + H2O + H+ → Formamide + L-glutamate  (cytosol)
   Genes: HMPREF1332_RS06815

2. Histidase (HISD), EC 4.3.1.3
   L-histidine → Ammonium + Urocanate  (cytosol)
   Genes: WP_002382341.1

3. Imidazole Acetaldeyde Dehydrogenase (IMACTD), EC 1.2.1.3
   H2O + imidazole-4-acetaldehyde + NAD+ → 2 H+ + imidazol-4-ylacetate + NADH  (cytosol)
   Genes: WP_002357511.1 or WP_002383875.1

4. N-Formyl-L-aspartate amidohydrolase (NFASPAH)
   H2O + N-Formyl-L-aspartate ⇌ L-aspartate + Formate  (cytosol)
   Genes: HMPREF1332_RS07790